Pathway: Biosynthesis of secondary metabolites - Burkholderia mallei NCTC 10247 (part 2 of 3)
KEGG pathway bmn01110
Organism: Burkholderia mallei NCTC 10247 (Prokaryotes > Bacteria > Betaproteobacteria > Burkholderia)
Derived from the reference map by orthology, which does not show that the pathway is active here.

## Glyoxylate cycle (module M00012, partly present)
2. Citrate <=> cis-Aconitate. Citrate <=> cis-Aconitate + H2O (R01325, EC 4.2.1.3). Catalysed by aconitate hydratase: acnA (BMA10247_A0493).
3. cis-Aconitate <=> Isocitrate. Isocitrate <=> cis-Aconitate + H2O (R01900, EC 4.2.1.3). Catalysed by aconitate hydratase: acnA.
4. Isocitrate <=> Glyoxylate. Isocitrate <=> Succinate + Glyoxylate (R00479, EC 4.1.3.1). Catalysed by isocitrate/methylisocitrate lyase: aceA (BMA10247_1361).
5. Acetyl-CoA + Glyoxylate => (S)-Malate. Reaction R00472 or R00473 then R10612. No gene is listed for this step.
6. (S)-Malate <=> Oxaloacetate. (S)-Malate + NAD+ <=> Oxaloacetate + NADH + H+ (R00342, EC 1.1.1.37). Catalysed by malate dehydrogenase: mdh (BMA10247_A0497).

## Ornithine-ammonia cycle (module M00978, partly present)
1. Ammonia <=> L-Glutamine. ATP + L-Glutamate + Ammonia <=> ADP + Orthophosphate + L-Glutamine (R00253, EC 6.3.1.2). Catalysed by glutamine synthetase: glnA (BMA10247_1524), BMA10247_1669.
2. L-Glutamine <=> Carbamoyl phosphate. 2 ATP + L-Glutamine + HCO3- + H2O <=> 2 ADP + Orthophosphate + L-Glutamate + Carbamoyl phosphate (R00575, EC 6.3.5.5). Catalysed by carbamoyl-phosphate synthase large subunit: carB (BMA10247_0566); carbamoyl-phosphate synthase small subunit: carA (BMA10247_0564).
3. Carbamoyl phosphate <=> L-Citrulline. Carbamoyl phosphate + L-Ornithine <=> Orthophosphate + L-Citrulline (R01398, EC 2.1.3.3). Catalysed by ornithine carbamoyltransferase: argF (BMA10247_0124), arcB (BMA10247_0914).
4. L-Citrulline <=> N-(L-Arginino)succinate. ATP + L-Citrulline + L-Aspartate <=> AMP + Diphosphate + N-(L-Arginino)succinate (R01954, EC 6.3.4.5). Catalysed by argininosuccinate synthase: argG (BMA10247_2224).
5. N-(L-Arginino)succinate <=> L-Arginine. N-(L-Arginino)succinate <=> Fumarate + L-Arginine (R01086, EC 4.3.2.1). Catalysed by argininosuccinate lyase: BMA10247_1396, argH (BMA10247_1608).
6. L-Arginine <=> CO2 + Ammonia. Reaction R13308. No gene is listed for this step.

## Trehalose biosynthesis, D-glucose-1P => trehalose (module M00565, partly present)
1. D-Glucose 1-phosphate <=> ADP-glucose. Reaction R00948. No gene is listed for this step.
2. ADP-glucose <=> Amylose. Reaction R02421. No gene is listed for this step.
3. Amylose <=> Starch. Reaction R02110. No gene is listed for this step.
4. Starch <=> Maltodextrin. Starch + n H2O <=> (n+1) Maltodextrin (R11261, EC 3.2.1.68). Catalysed by isoamylase: glgX (BMA10247_0618).
5. Maltodextrin <=> 1-alpha-D-[(1->4)-alpha-D-Glucosyl](n-1)-alpha-D-glucopyranoside (R01824, EC 5.4.99.15). Catalysed by (1->4)-alpha-D-glucan 1-alpha-D-glucosylmutase: treY (BMA10247_0615).
6. 1-alpha-D-[(1->4)-alpha-D-Glucosyl](n-1)-alpha-D-glucopyranoside <=> alpha,alpha-Trehalose. 1-alpha-D-[(1->4)-alpha-D-Glucosyl](n-1)-alpha-D-glucopyranoside + H2O <=> alpha,alpha-Trehalose + Maltodextrin (R11256, EC 3.2.1.141). Catalysed by maltooligosyltrehalose trehalohydrolase: BMA10247_0617.

## C10-C20 isoprenoid biosynthesis, bacteria (module M00364, partly present)
1. Dimethylallyl diphosphate + Isopentenyl diphosphate <=> Geranyl diphosphate. Dimethylallyl diphosphate + Isopentenyl diphosphate <=> Diphosphate + Geranyl diphosphate (R01658, EC 2.5.1.1). Catalysed by farnesyl diphosphate synthase: ispA (BMA10247_A0363).
2. Geranyl diphosphate + Isopentenyl diphosphate <=> trans,trans-Farnesyl diphosphate. Geranyl diphosphate + Isopentenyl diphosphate <=> Diphosphate + trans,trans-Farnesyl diphosphate (R02003, EC 2.5.1.10). Catalysed by farnesyl diphosphate synthase: ispA.
3. trans,trans-Farnesyl diphosphate + Isopentenyl diphosphate <=> Geranylgeranyl diphosphate. Reaction R02061. No gene is listed for this step.

## Further reactions
- trans,trans-Farnesyl diphosphate <=> Presqualene diphosphate. 2 trans,trans-Farnesyl diphosphate <=> Diphosphate + Presqualene diphosphate (R00702, EC 2.5.1.21). Catalysed by farnesyl-diphosphate farnesyltransferase: BMA10247_A2107.
- Presqualene diphosphate <=> Squalene. Presqualene diphosphate + NADPH + H+ <=> Diphosphate + Squalene + NADP+ (R02872, EC 2.5.1.21). Catalysed by farnesyl-diphosphate farnesyltransferase: BMA10247_A2107.
- 3-Oxo-OPC8-CoA <=> OPC6-CoA. OPC6-CoA + Acetyl-CoA <=> CoA + 3-Oxo-OPC8-CoA (R07891, EC 2.3.1.16). Catalysed by acetyl-CoA acyltransferase: BMA10247_1199, BMA10247_2412.
- 3-Oxo-OPC6-CoA <=> OPC4-CoA. OPC4-CoA + Acetyl-CoA <=> CoA + 3-Oxo-OPC6-CoA (R07895, EC 2.3.1.16). Catalysed by acetyl-CoA acyltransferase: BMA10247_1199, BMA10247_2412.
- 3-Oxo-OPC4-CoA <=> (+)-7-Isojasmonic acid CoA. (+)-7-Isojasmonic acid CoA + Acetyl-CoA <=> CoA + 3-Oxo-OPC4-CoA (R07899, EC 2.3.1.16). Catalysed by acetyl-CoA acyltransferase: BMA10247_1199, BMA10247_2412.
- Geranylgeranyl diphosphate <=> Prephytoene diphosphate. 2 Geranylgeranyl diphosphate <=> Diphosphate + Prephytoene diphosphate (R02065, EC 2.5.1.32). Catalysed by 15-cis-phytoene synthase: BMA10247_1248.
- Prephytoene diphosphate <=> 15-cis-Phytoene. Prephytoene diphosphate <=> Diphosphate + 15-cis-Phytoene (R04218, EC 2.5.1.32). Catalysed by 15-cis-phytoene synthase: BMA10247_1248.
- Acetyl-CoA <=> Acetoacetyl-CoA. 2 Acetyl-CoA <=> CoA + Acetoacetyl-CoA (R00238, EC 2.3.1.16, 2.3.1.9). Catalysed by acetyl-CoA C-acetyltransferase: bktB (BMA10247_1076), phbA (BMA10247_1081), BMA10247_1199, BMA10247_2277, BMA10247_2729; acetyl-CoA acyltransferase: BMA10247_1199, BMA10247_2412.
- trans-Anhydromevalonate 5-phosphate <=> Isopentenyl phosphate. trans-Anhydromevalonate 5-phosphate <=> Isopentenyl phosphate + CO2 (R12895, EC 4.1.1.126). Catalysed by flavin prenyltransferase: ubiX.
- 5-Methylphenazine-1-carboxylate <=> Pyocyanine. 5-Methylphenazine-1-carboxylate + NADH + Oxygen <=> Pyocyanine + NAD+ + CO2 + H2O (R11346, EC 1.14.13.218). Catalysed by 5-methylphenazine-1-carboxylate 1-monooxygenase: BMA10247_A0439.
- 2-Phosphoglycolate <=> Glycolate. 2-Phosphoglycolate + H2O <=> Glycolate + Orthophosphate (R01334, EC 3.1.3.18). Catalysed by phosphoglycolate phosphatase: gph-2 (BMA10247_A1909).
- Glycolate + Oxygen <=> Glyoxylate + Hydrogen peroxide (R00475, EC 1.1.3.15). Catalysed by glycolate dehydrogenase FAD-linked subunit: glcD (BMA10247_2601); glycolate dehydrogenase FAD-binding subunit: glcE (BMA10247_2600); glycolate dehydrogenase iron-sulfur subunit: glcF (BMA10247_2599).
- Glyoxylate + L-Glutamate <=> 2-Oxoglutarate + Glycine. Glycine + 2-Oxoglutarate <=> Glyoxylate + L-Glutamate (R00372, EC 2.6.1.-). Catalysed by 2-aminoadipate transaminase: BMA10247_0285, BMA10247_A1632.
- Glycine <=> L-Serine. 5,10-Methylenetetrahydrofolate + Glycine + H2O <=> Tetrahydrofolate + L-Serine (R00945, EC 2.1.2.1). Catalysed by glycine hydroxymethyltransferase: glyA_1 (BMA10247_1942), glyA_2 (BMA10247_A1979).
- Hydroxypyruvate <=> D-Glycerate. D-Glycerate + NAD+ <=> Hydroxypyruvate + NADH + H+ (R01388, EC 1.1.1.81). Catalysed by glyoxylate/hydroxypyruvate/2-ketogluconate reductase: gyaR (BMA10247_1821).
- Hydroxypyruvate <=> D-Glycerate. D-Glycerate + NADP+ <=> Hydroxypyruvate + NADPH + H+ (R01392, EC 1.1.1.79, 1.1.1.81). Catalysed by glyoxylate/hydroxypyruvate/2-ketogluconate reductase: gyaR.
- Glycine <=> Ammonia. Glycine + Tetrahydrofolate + NAD+ <=> 5,10-Methylenetetrahydrofolate + Ammonia + CO2 + NADH + H+ (R01221, EC 1.4.1.27). Catalysed by glycine cleavage system P protein (glycine dehydrogenase): gcvP (BMA10247_3058); dihydrolipoyl dehydrogenase: lpdA_1 (BMA10247_1002), lpdA_2 (BMA10247_1500), lpdA_3 (BMA10247_A2299); glycine cleavage system T protein (aminomethyltransferase): gcvT (BMA10247_3061); glycine cleavage system H protein: gcvH (BMA10247_3060).
- Demethylmenaquinol <=> Menaquinol. Demethylmenaquinol + S-Adenosyl-L-methionine <=> Menaquinol + S-Adenosyl-L-homocysteine (R09736, EC 2.1.1.163). Catalysed by demethylmenaquinone methyltransferase / 2-methoxy-6-polyprenyl-1,4-benzoquinol methylase: ubiE.
- D-Fructose 6-phosphate <=> D-Mannose 6-phosphate. D-Mannose 6-phosphate <=> D-Fructose 6-phosphate (R00772, EC 5.3.1.8). Catalysed by mannose-1-phosphate guanylyltransferase / mannose-6-phosphate isomerase: BMA10247_2188, BMA10247_2499.
- D-Mannose 6-phosphate <=> D-Mannose 1-phosphate (R01818, EC 5.4.2.8). Catalysed by phosphomannomutase / phosphoglucomutase: BMA10247_2064.
- D-Mannose 1-phosphate <=> GDP-mannose. GTP + D-Mannose 1-phosphate <=> Diphosphate + GDP-mannose (R00885, EC 2.7.7.13). Catalysed by mannose-1-phosphate guanylyltransferase / mannose-6-phosphate isomerase: BMA10247_2188, BMA10247_2499.
- Isopenicillin N <=> Penicillin N (R04147, EC 5.1.1.17). Catalysed by isopenicillin-N epimerase: BMA10247_A1739.
- Tetracycline <=> Chlortetracycline. Tetracycline + FADH2 + Cl- + Oxygen + H+ <=> Chlortetracycline + FAD + 2 H2O (R11478, EC 1.14.19.49). Catalysed by tetracycline 7-halogenase / FADH2 O2-dependent halogenase: prnC (BMA10247_A1135).
- Uroporphyrinogen III <=> Precorrin 2. 2 S-Adenosyl-L-methionine + Uroporphyrinogen III <=> 2 S-Adenosyl-L-homocysteine + Precorrin 2 (R03194, EC 2.1.1.107). Catalysed by uroporphyrin-III C-methyltransferase: cobA-1 (BMA10247_1657), cobA-2 (BMA10247_A1254); uroporphyrinogen III methyltransferase / synthase: BMA10247_1596.
- Anthraniloyl-CoA <=> 2-Methylquinolin-4-ol. Anthraniloyl-CoA + 2 Malonyl-CoA <=> 2-Methylquinolin-4-ol + 3 CO2 + 3 CoA (R12049, EC 2.3.1.-). Catalysed by acyl carrier protein: acpP (BMA10247_1799), BMA10247_3096.
- Indoleglycerol phosphate <=> Indole. Indoleglycerol phosphate <=> Indole + D-Glyceraldehyde 3-phosphate (R02340, EC 4.2.1.20). Catalysed by tryptophan synthase alpha chain: trpA; tryptophan synthase beta chain: trpB.
- L-Methionine <=> S-Adenosyl-L-methionine. Orthophosphate + Diphosphate + S-Adenosyl-L-methionine <=> ATP + L-Methionine + H2O (R00177, EC 2.5.1.6). Catalysed by S-adenosylmethionine synthetase: metK (BMA10247_3424).
- L-4-Hydroxyphenylglycine + L-Arginine + L-Serine <=> Nocardicin G. 5 ATP + 3 L-4-Hydroxyphenylglycine + L-Arginine + L-Serine + H2O <=> 5 AMP + 5 Diphosphate + Nocardicin G + L-4-Hydroxyphenylglycyl-L-arginine (R10880). Catalysed by MbtH protein: BMA10247_0865, mbtH (BMA10247_A1289).
- Phosphoenolpyruvate <=> 3-Phosphonopyruvate (R00661, EC 5.4.2.9). Catalysed by phosphoenolpyruvate phosphomutase: pepM (BMA10247_A2026).
- L-Serine <=> O-Acetyl-L-serine. L-Serine + Acetyl-CoA <=> O-Acetyl-L-serine + CoA (R00586, EC 2.3.1.30). Catalysed by serine O-acetyltransferase: cysE (BMA10247_1438), BMA10247_A0051, BMA10247_A1411.
- Monodechloroaminopyrrolnitrin <=> Aminopyrrolnitrin. Monodechloroaminopyrrolnitrin + FADH2 + Cl- + Oxygen + H+ <=> Aminopyrrolnitrin + FAD + 2 H2O (R11106, EC 1.14.19.-). Catalysed by tetracycline 7-halogenase / FADH2 O2-dependent halogenase: prnC.
- Prephenate <=> L-Arogenate. Oxaloacetate + L-Arogenate <=> L-Aspartate + Prephenate (R01731, EC 2.6.1.57). Catalysed by aromatic-amino-acid transaminase: tyrB-2, tyrB-1.
- L-Arogenate <=> L-Phenylalanine. L-Arogenate <=> L-Phenylalanine + H2O + CO2 (R00691, EC 4.2.1.51, 4.2.1.91). Catalysed by cyclohexadienyl dehydratase: pheC; chorismate mutase / prephenate dehydratase: pheA.
- 3-Dehydroshikimate <=> 3,4-Dihydroxybenzoate. 3-Dehydroshikimate <=> 3,4-Dihydroxybenzoate + H2O (R01627, EC 4.2.1.118). Catalysed by 3-dehydroshikimate dehydratase: BMA10247_A0891.
- L-Glutamate + L-Cysteine => gamma-L-Glutamyl-L-cysteine. ATP + L-Glutamate + L-Cysteine <=> ADP + Orthophosphate + gamma-L-Glutamyl-L-cysteine (R00894, EC 6.3.2.2). Catalysed by glutamate---cysteine ligase: gshA_2 (BMA10247_2302), gshA_2 (BMA10247_2325), gshA_1 (BMA10247_2830).
- trans,trans-Farnesyl diphosphate <=> di-trans,poly-cis-Undecaprenyl diphosphate. trans,trans-Farnesyl diphosphate + 8 Isopentenyl diphosphate <=> di-trans,poly-cis-Undecaprenyl diphosphate + 8 Diphosphate (R06447, EC 2.5.1.31). Catalysed by undecaprenyl diphosphate synthase: uppS (BMA10247_1324).
- trans,trans-Farnesyl diphosphate <=> all-trans-Octaprenyl diphosphate. trans,trans-Farnesyl diphosphate + 5 Isopentenyl diphosphate <=> all-trans-Octaprenyl diphosphate + 5 Diphosphate (R09248, EC 2.5.1.90). Catalysed by octaprenyl-diphosphate synthase: ispB (BMA10247_3257).
- S-Farnesyl protein <=> Protein C-terminal S-farnesyl-L-cysteine. S-Farnesyl protein + H2O <=> Protein C-terminal S-farnesyl-L-cysteine + Peptide (R09845, EC 3.4.24.84). Catalysed by STE24 endopeptidase: BMA10247_0238.
- Acyl-carrier protein + Malonyl-CoA <=> Malonyl-[acyl-carrier protein]. Malonyl-CoA + Acyl-carrier protein <=> CoA + Malonyl-[acyl-carrier protein] (R01626, EC 2.3.1.39). Catalysed by [acyl-carrier-protein] S-malonyltransferase: BMA10247_0545, fabD-2 (BMA10247_1801).
- Acetyl-CoA <=> Malonyl-CoA. ATP + Acetyl-CoA + HCO3- <=> ADP + Orthophosphate + Malonyl-CoA (R00742, EC 6.4.1.2). Catalysed by acetyl-CoA carboxylase, biotin carboxylase subunit: accC (BMA10247_3282), accC (BMA10247_A2158); acetyl-CoA carboxylase carboxyl transferase subunit alpha: accA (BMA10247_1430); acetyl-CoA carboxylase carboxyl transferase subunit beta: accD (BMA10247_A0532); acetyl-CoA carboxylase biotin carboxyl carrier protein: accB (BMA10247_3283), BMA10247_A2157.
- Acetaldehyde <=> Acetate. Acetaldehyde + NAD+ + H2O <=> Acetate + NADH + H+ (R00710, EC 1.2.1.3). Catalysed by aldehyde dehydrogenase (NAD+): aldA (BMA10247_1063), BMA10247_1591, BMA10247_A0980, BMA10247_A1631.
- Acetate <=> Acetyl-CoA. ATP + Acetate + CoA <=> AMP + Diphosphate + Acetyl-CoA (R00235, EC 6.2.1.1). Catalysed by acetyl-CoA synthetase: acsA-2 (BMA10247_0599), acsA-1 (BMA10247_A2054).
- Propanoyl-CoA + Acetyl-CoA <=> 2-Methylacetoacetyl-CoA. Propanoyl-CoA + Acetyl-CoA <=> CoA + 2-Methylacetoacetyl-CoA (R00927, EC 2.3.1.16). Catalysed by acetyl-CoA acyltransferase: BMA10247_1199, BMA10247_2412.
- Acetaldehyde <=> Acetate. Acetaldehyde + NADP+ + H2O <=> Acetate + NADPH + H+ (R00711, EC 1.2.1.-). Catalysed by aldehyde dehydrogenase: BMA10247_3050.
- Malonyl-CoA <=> Dodecanoyl-[acyl-carrier protein]. Malonyl-CoA + Acetyl-CoA <=> Dodecanoyl-[acyl-carrier protein] (R11671). Catalysed by 3-oxoacyl-[acyl-carrier protein] reductase: BMA10247_0361, tsaC (BMA10247_1592), fabG (BMA10247_1800), BMA10247_A0940, BMA10247_A1272; enoyl-[acyl-carrier protein] reductase I: fabI (BMA10247_1384), BMA10247_A1486; [acyl-carrier-protein] S-malonyltransferase: BMA10247_0545, fabD-2.
- Phosphoenolpyruvate + Glycerone <=> Pyruvate + Glycerone phosphate (R01012, EC 2.7.1.121). Catalysed by phosphoenolpyruvate---glycerone phosphotransferase subunit DhaK: BMA10247_A2071.
- Pyruvate <=> Phosphoenolpyruvate. ATP + Pyruvate + H2O <=> AMP + Phosphoenolpyruvate + Orthophosphate (R00199, EC 2.7.9.2). Catalysed by pyruvate, water dikinase: ppsA (BMA10247_1306).
- Pyruvate <=> Phosphoenolpyruvate. ATP + Pyruvate <=> ADP + Phosphoenolpyruvate (R00200, EC 2.7.1.40). Catalysed by pyruvate kinase: pyk (BMA10247_0039).
- Pyruvate <=> Acetyl-CoA. Pyruvate + CoA + NAD+ <=> Acetyl-CoA + CO2 + NADH + H+ (R00209, EC 1.2.1.104). Catalysed by pyruvate dehydrogenase E1 component: pdhA (BMA10247_1502), BMA10247_A0512; dihydrolipoyl dehydrogenase: lpdA_1, lpdA_2, lpdA_3; pyruvate dehydrogenase E2 component (dihydrolipoyllysine-residue acetyltransferase): aceF (BMA10247_1501).
- Oxaloacetate <=> Phosphoenolpyruvate. GTP + Oxaloacetate <=> GDP + Phosphoenolpyruvate + CO2 (R00431, EC 4.1.1.32). Catalysed by phosphoenolpyruvate carboxykinase (GTP): pckG (BMA10247_0533).
- Oxaloacetate <=> Phosphoenolpyruvate. ITP + Oxaloacetate <=> IDP + Phosphoenolpyruvate + CO2 (R00726, EC 4.1.1.32). Catalysed by phosphoenolpyruvate carboxykinase (GTP): pckG.
- 4-Coumarate <=> 4-Hydroxystyrene. 4-Coumarate <=> 4-Hydroxystyrene + CO2 (R02952, EC 4.1.1.102). Catalysed by flavin prenyltransferase: ubiX.
- Feruloyl-CoA <=> 4-Hydroxy-3-methoxyphenyl-beta-hydroxypropanoyl-CoA. Feruloyl-CoA + H2O <=> 4-Hydroxy-3-methoxyphenyl-beta-hydroxypropanoyl-CoA (R05772, EC 4.1.2.61). Catalysed by feruloyl-CoA hydratase/lyase: BMA10247_A1802.
- 4-Hydroxy-3-methoxyphenyl-beta-hydroxypropanoyl-CoA <=> 4-Hydroxy-3-methoxy-benzaldehyde. 4-Hydroxy-3-methoxyphenyl-beta-hydroxypropanoyl-CoA <=> 4-Hydroxy-3-methoxy-benzaldehyde + Acetyl-CoA (R05773, EC 4.1.2.61). Catalysed by feruloyl-CoA hydratase/lyase: BMA10247_A1802.
- Sinapyl alcohol <=> Syringyl lignin (R03919, EC 1.11.1.21). Catalysed by catalase-peroxidase: katG (BMA10247_2578).
- L-Tyrosine <=> 3-(4-Hydroxyphenyl)pyruvate. L-Tyrosine + 2-Oxoglutarate <=> 3-(4-Hydroxyphenyl)pyruvate + L-Glutamate (R00734, EC 2.6.1.57, 2.6.1.9). Catalysed by histidinol-phosphate aminotransferase: hisC-1, hisC-2; aromatic-amino-acid transaminase: tyrB-2, tyrB-1.
- Coniferyl alcohol <=> Guaiacyl lignin (R02596, EC 1.11.1.21). Catalysed by catalase-peroxidase: katG.
- 4-Coumaryl alcohol <=> p-Hydroxyphenyl lignin (R04007, EC 1.11.1.21). Catalysed by catalase-peroxidase: katG.
- Dimethylallyl diphosphate <=> tRNA containing 6-isopentenyladenosine. Dimethylallyl diphosphate + tRNA adenine <=> Diphosphate + tRNA containing 6-isopentenyladenosine (R01122, EC 2.5.1.75). Catalysed by tRNA dimethylallyltransferase: miaA (BMA10247_2193).
- Dimethylallyl diphosphate <=> 1-Hydroxy-2-methyl-2-butenyl 4-diphosphate. Dimethylallyl diphosphate + 2 Oxidized ferredoxin + H2O <=> 1-Hydroxy-2-methyl-2-butenyl 4-diphosphate + 2 Reduced ferredoxin + 2 H+ (R08210, EC 1.17.7.4). Catalysed by 4-hydroxy-3-methylbut-2-en-1-yl diphosphate reductase: ispH-2, ispH-1.
- Menaquinone <=> Menaquinol. Menaquinone + H+ + NADH <=> Menaquinol + NAD+ (R02964, EC 1.6.5.2). Catalysed by NAD(P)H dehydrogenase (quinone): BMA10247_A2166; NAD(P)H dehydrogenase (quinone): BMA10247_0755, BMA10247_3520.
- Phenazine-1-carboxylate <=> 1-Hydroxyphenazine. Phenazine-1-carboxylate + NADH + Oxygen + H+ <=> 1-Hydroxyphenazine + NAD+ + CO2 + H2O (R11578, EC 1.14.13.218). Catalysed by 5-methylphenazine-1-carboxylate 1-monooxygenase: BMA10247_A0439.
- Phylloquinol <=> Phylloquinone. Phylloquinone + NADH + H+ <=> Phylloquinol + NAD+ (R03816, EC 1.6.5.2). Catalysed by NAD(P)H dehydrogenase (quinone): BMA10247_A2166; NAD(P)H dehydrogenase (quinone): BMA10247_0755, BMA10247_3520.
- 2-Oxoglutarate <=> Succinyl-CoA. 2-Oxoglutarate + CoA + NAD+ <=> Succinyl-CoA + CO2 + NADH + H+ (R08549, EC 1.2.1.105). Catalysed by 2-oxoglutarate dehydrogenase E1 component: sucA (BMA10247_1000); dihydrolipoyl dehydrogenase: lpdA_1, lpdA_2, lpdA_3; 2-oxoglutarate dehydrogenase E2 component (dihydrolipoamide succinyltransferase): sucB (BMA10247_1001).
- L-Glutamate <=> 2-Oxoglutarate. 2 L-Glutamate + NADP+ <=> L-Glutamine + 2-Oxoglutarate + NADPH + H+ (R00114, EC 1.4.1.13). Catalysed by glutamate synthase (NADPH) large chain: gltB (BMA10247_2787); glutamate synthase (NADPH) small chain: gltD (BMA10247_2786).
- L-Glutamate <=> L-Glutamyl 5-phosphate. ATP + L-Glutamate <=> ADP + L-Glutamyl 5-phosphate (R00239, EC 2.7.2.11). Catalysed by glutamate 5-kinase: proB (BMA10247_3261).
- L-Glutamate <=> N-Acetyl-L-glutamate. Acetyl-CoA + L-Glutamate <=> CoA + N-Acetyl-L-glutamate (R00259, EC 2.3.1.1). Catalysed by glutamate N-acetyltransferase / amino-acid N-acetyltransferase: argJ (BMA10247_3243); amino-acid N-acetyltransferase: argA (BMA10247_1532).
- N-Acetyl-L-glutamate <=> N-Acetyl-L-glutamate 5-phosphate. ATP + N-Acetyl-L-glutamate <=> ADP + N-Acetyl-L-glutamate 5-phosphate (R02649, EC 2.7.2.8). Catalysed by acetylglutamate kinase: argB (BMA10247_3438).
- L-Glutamate + L-Aspartate 4-semialdehyde <=> 2-Oxoglutarate + L-2,4-Diaminobutanoate (R06977, EC 2.6.1.76). Catalysed by diaminobutyrate-2-oxoglutarate transaminase: dat (BMA10247_2897), BMA10247_A0616.
- Uroporphyrinogen I <=> Coproporphyrinogen I. Uroporphyrinogen I <=> Coproporphyrinogen I + 4 CO2 (R04972, EC 4.1.1.37). Catalysed by uroporphyrinogen decarboxylase: hemE.
- Coproporphyrinogen III <=> Coproporphyrin III. Coproporphyrinogen III + 3 Oxygen <=> Coproporphyrin III + 3 Hydrogen peroxide (R04178, EC 1.3.3.15). Catalysed by protoporphyrinogen/coproporphyrinogen III oxidase: BMA10247_A1310.
- Protoporphyrin <=> Magnesium protoporphyrin. ATP + Protoporphyrin + Magnesium cation + H2O <=> ADP + Orthophosphate + Magnesium protoporphyrin + 2 H+ (R03877, EC 6.6.1.1). Catalysed by magnesium chelatase subunit I: BMA10247_0885.
- Heme <=> Heme O. Heme + H2O + trans,trans-Farnesyl diphosphate <=> Heme O + Diphosphate (R07411, EC 2.5.1.141). Catalysed by heme o synthase: BMA10247_2859.
- Heme O <=> Heme A. Heme O + H2O + 2 Acceptor <=> Heme A + 2 Reduced acceptor (R07412, EC 1.17.99.9). Catalysed by heme a synthase: BMA10247_2858.
- Heme <=> Biliverdin-IX-delta. Heme + 3 Reduced acceptor + 3 Oxygen <=> Biliverdin-IX-delta + CO + Fe2+ + 3 Acceptor + 3 H2O (R11816, EC 1.14.99.58). Catalysed by heme oxygenase (biliverdin-IX-beta and delta-forming): BMA10247_2964.
- 3-Phospho-D-glycerate <=> 3-Phospho-D-glyceroyl phosphate. ATP + 3-Phospho-D-glycerate <=> ADP + 3-Phospho-D-glyceroyl phosphate (R01512, EC 2.7.2.3). Catalysed by phosphoglycerate kinase: pgk (BMA10247_0037).
- 3-Phospho-D-glycerate <=> 3-Phosphonooxypyruvate. 3-Phospho-D-glycerate + NAD+ <=> 3-Phosphonooxypyruvate + NADH + H+ (R01513, EC 1.1.1.95). Catalysed by D-3-phosphoglycerate dehydrogenase / 2-oxoglutarate reductase: BMA10247_2346.
- L-Serine <=> Pyruvate. L-Serine <=> Pyruvate + Ammonia (R00220, EC 4.3.1.17, 4.3.1.19). Catalysed by L-serine dehydratase: sdaA (BMA10247_3056); threonine dehydratase: tdcB (BMA10247_1263), ilvA (BMA10247_2392), BMA10247_A1315.
- L-Serine <=> O-Phospho-L-serine. O-Phospho-L-serine + H2O <=> L-Serine + Orthophosphate (R00582, EC 3.1.3.3). Catalysed by phosphoserine phosphatase: serB (BMA10247_1073).
- O-Phospho-L-serine <=> 3-Phosphonooxypyruvate. O-Phospho-L-serine + 2-Oxoglutarate <=> 3-Phosphonooxypyruvate + L-Glutamate (R04173, EC 2.6.1.52). Catalysed by phosphoserine aminotransferase: serC-1 (BMA10247_0197), serC-2 (BMA10247_1401).
- L-Cystathionine <=> L-Homocysteine. L-Cystathionine + H2O <=> L-Homocysteine + Ammonia + Pyruvate (R01286, EC 4.4.1.13). Catalysed by cysteine-S-conjugate beta-lyase: metC (BMA10247_1074).
- L-Homocysteine <=> L-Methionine. 5-Methyltetrahydrofolate + L-Homocysteine <=> Tetrahydrofolate + L-Methionine (R00946, EC 2.1.1.13). Catalysed by 5-methyltetrahydrofolate--homocysteine methyltransferase: BMA10247_3218, metH (BMA10247_3219).
- 2-(2'-Methylthio)ethylmalic acid <=> 3-(2'-Methylthio)ethylmalic acid (R08620, EC 4.2.1.170). Catalysed by 3-isopropylmalate/(R)-2-methylmalate dehydratase large subunit: leuC.
- 2-Oxo-5-methylthiopentanoic acid <=> Homomethionine. 2-Oxo-5-methylthiopentanoic acid + L-Amino acid <=> Homomethionine + 2-Oxo acid (R08622, EC 2.6.1.-). Catalysed by branched-chain amino acid aminotransferase: ilvE.
- L-Homocysteine <=> L-Methionine. 5-Methyltetrahydropteroyltri-L-glutamate + L-Homocysteine <=> Tetrahydropteroyltri-L-glutamate + L-Methionine (R04405, EC 2.1.1.14). Catalysed by 5-methyltetrahydropteroyltriglutamate--homocysteine methyltransferase: metE (BMA10247_0159).
- D-Glycerate <=> 2-Phospho-D-glycerate. D-Glycerate + ATP <=> 2-Phospho-D-glycerate + ADP (R08572, EC 2.7.1.165). Catalysed by glycerate 2-kinase: glxK (BMA10247_1235).
- 2-Phospho-D-glycerate <=> Phosphoenolpyruvate. 2-Phospho-D-glycerate <=> Phosphoenolpyruvate + H2O (R00658, EC 4.2.1.11). Catalysed by enolase 1/2/3: eno (BMA10247_1466).
- 2-Phospho-D-glycerate <=> 3-Phospho-D-glycerate (R01518, EC 5.4.2.11). Catalysed by 2,3-bisphosphoglycerate-dependent phosphoglycerate mutase: gpmA (BMA10247_2838); 2,3-bisphosphoglycerate-dependent phosphoglycerate mutase: BMA10247_2529.
- Ammonia <=> Carbamoyl phosphate. ATP + Ammonia + HCO3- <=> ADP + Carbamoyl phosphate + H2O (R00150, EC 2.7.2.2). Catalysed by carbamate kinase: arcC (BMA10247_0913).
- Ammonia <=> L-Glutamine. L-Glutamine + H2O <=> L-Glutamate + Ammonia (R00256, EC 3.5.1.2, 6.3.5.5). Catalysed by glutaminase: glsA (BMA10247_A1594); carbamoyl-phosphate synthase large subunit: carB; carbamoyl-phosphate synthase small subunit: carA.
- L-Proline <=> (S)-1-Pyrroline-5-carboxylate. L-Proline + NAD+ <=> (S)-1-Pyrroline-5-carboxylate + NADH + H+ (R01248, EC 1.5.1.2). Catalysed by pyrroline-5-carboxylate reductase: proC (BMA10247_2597).
- L-Proline <=> (S)-1-Pyrroline-5-carboxylate. L-Proline + NADP+ <=> (S)-1-Pyrroline-5-carboxylate + NADPH + H+ (R01251, EC 1.5.1.2). Catalysed by pyrroline-5-carboxylate reductase: proC.
- L-Proline <=> (S)-1-Pyrroline-5-carboxylate. L-Proline + Quinone <=> (S)-1-Pyrroline-5-carboxylate + Hydroquinone (R01253, EC 1.5.5.2). Catalysed by RHH-type transcriptional regulator, proline utilization regulon repressor / proline dehydrogenase / delta 1-pyrroline-5-carboxylate dehydrogenase: putA (BMA10247_3026).
- ATP + Glycerol <=> ADP + sn-Glycerol 3-phosphate (R00847, EC 2.7.1.30). Catalysed by glycerol kinase: glpK (BMA10247_2452).
- Links 1-Acylglycerol and Glycerol. 1-Acylglycerol + H2O <=> Glycerol + Fatty acid (R01351, EC 3.1.1.23). Catalysed by acylglycerol lipase: BMA10247_0214.
- Links D-Glyceraldehyde and D-Glycerate. D-Glyceraldehyde + NAD+ + H2O <=> D-Glycerate + NADH + H+ (R01752, EC 1.2.1.3). Catalysed by aldehyde dehydrogenase (NAD+): aldA, BMA10247_1591, BMA10247_A0980, BMA10247_A1631.
- Links Triacylglycerol and 1,2-Diacyl-sn-glycerol. Triacylglycerol + H2O <=> 1,2-Diacyl-sn-glycerol + Fatty acid (R02250, EC 3.1.1.3). Catalysed by triacylglycerol lipase: lip (BMA10247_A2371).
- CDP-diacylglycerol <=> Phosphatidylserine. CDP-diacylglycerol + L-Serine <=> CMP + Phosphatidylserine (R01800, EC 2.7.8.8). Catalysed by CDP-diacylglycerol---serine O-phosphatidyltransferase: pssA (BMA10247_0400).
- Phosphatidylserine <=> Phosphatidylethanolamine. Phosphatidylserine <=> Phosphatidylethanolamine + CO2 (R02055, EC 4.1.1.65). Catalysed by phosphatidylserine decarboxylase: psd (BMA10247_0399), BMA10247_A2283.
- Phosphatidate <=> CDP-diacylglycerol. CTP + Phosphatidate <=> Diphosphate + CDP-diacylglycerol (R01799, EC 2.7.7.41). Catalysed by phosphatidate cytidylyltransferase: cdsA (BMA10247_1323).
- Phosphatidate <=> 1-Acyl-sn-glycerol 3-phosphate. Phosphatidate + CoA <=> 1-Acyl-sn-glycerol 3-phosphate + Acyl-CoA (R02241, EC 2.3.1.51). Catalysed by 1-acyl-sn-glycerol-3-phosphate acyltransferase: BMA10247_1854, BMA10247_2428.
- Phosphatidylcholine <=> 1,2-Diacyl-sn-glycerol. Phosphatidylcholine + H2O <=> 1,2-Diacyl-sn-glycerol + Choline phosphate (R01312, EC 3.1.4.3). Catalysed by phospholipase C: BMA10247_1027, plcN-2 (BMA10247_1743), plcN (BMA10247_A0095), BMA10247_A1368, BMA10247_A1822.
- 1,2-Diacyl-sn-glycerol <=> Phosphatidate. ATP + 1,2-Diacyl-sn-glycerol <=> ADP + Phosphatidate (R02240, EC 2.7.1.107). Catalysed by diacylglycerol kinase (ATP): dgkA (BMA10247_0389).
- Phosphatidylethanolamine <=> 1,2-Diacyl-sn-glycerol. Phosphatidylethanolamine + H2O <=> 1,2-Diacyl-sn-glycerol + Ethanolamine phosphate (R02052, EC 3.1.4.3). Catalysed by phospholipase C: BMA10247_1027, plcN-2, plcN, BMA10247_A1368, BMA10247_A1822.
- Phosphatidylethanolamine <=> Phosphatidyl-N-methylethanolamine. S-Adenosyl-L-methionine + Phosphatidylethanolamine <=> S-Adenosyl-L-homocysteine + Phosphatidyl-N-methylethanolamine (R02056, EC 2.1.1.17). Catalysed by phosphatidylethanolamine/phosphatidyl-N-methylethanolamine N-methyltransferase: pmtA (BMA10247_0186).
